Phenylalanine metabolism in Desulfotalea psychrophila LSv54
Subsystem of KBase model GCF_000025945.1, a genome-scale metabolic model of Desulfotalea psychrophila LSv54. It holds 3 reactions and 6 genes.
The model file names no subsystems; reactions are grouped by the subsystem or pathway that their identifiers have in BiGG, VMH, KEGG or MetaCyc, so a group may be only a fragment of its pathway.

1. 2-phenylacetamide amidohydrolase, EC 3.5.1.4
   H2O + H+ + 2-Phenylacetamide <=> NH3 + PACT  (cytosol)
   Genes: DP_RS07850
   KEGG R02540

2. acetaldehyde:NAD+ oxidoreductase (CoA-acetylating), EC 1.2.1.10
   NAD + CoA + Acetaldehyde <=> NADH + Acetyl-CoA + H+  (cytosol)
   Genes: DP_RS09295 and DP_RS15385 and DP_RS12475
   KEGG R00228

3. L-Phenylalanine:2-oxoglutarate aminotransferase, EC 2.6.1.1, 2.6.1.5, 2.6.1.57
   2-Oxoglutarate + L-Phenylalanine <=> L-Glutamate + Phenylpyruvate  (cytosol)
   Genes: DP_RS14870 or DP_RS03205
   KEGG R00694